Pyruvate metabolism I: anaplerotic reactions, PEP in Leptospira interrogans serovar Copenhageni
Subsystem of Leptospira interrogans serovar Copenhageni str. Fiocruz L1-130 SEED model (ModelSEED/ProjectNotebooks), a genome-scale metabolic model of Leptospira interrogans serovar Copenhageni. It holds 3 reactions and 4 genes.

1. (S)-Malate:NADP+ oxidoreductase(oxaloacetate-decarboxylating) (rxn00161), EC 1.1.1.38
   NADP + L-Malate => NADPH + CO2 + Pyruvate  (cytosol)
   Genes: peg.152

2. ATP:pyruvate O2-phosphotransferase (rxn00148), EC 2.7.1.40
   ATP + Pyruvate <=> ADP + Phosphoenolpyruvate  (cytosol)
   Genes: (peg.1102) or (peg.3648)

3. ATP:oxaloacetate carboxy-lyase (transphosphorylating) (rxn00247), EC 4.1.1.49
   ATP + Oxaloacetate + H+ => ADP + CO2 + Phosphoenolpyruvate  (cytosol)
   Genes: peg.207

Genes: peg.152, peg.1102, peg.3648, peg.207